SRR9221909.asm1 (Gibbons-Lab/2021_microbiome_course_data): Thiamine metabolism
Organism: an organism or community that the file does not name
3 reactions and 1 gene.
The model file names no subsystems; reactions are grouped by the subsystem or pathway that their identifiers have in BiGG, VMH, KEGG or MetaCyc, so a group may be only a fragment of its pathway.

reaction | equation | compartment | EC | gene rule | PMID
THMP: Thiamin phosphatase | H2O + Thiamin monophosphate -> Phosphate + Thiamin | cytosol | 3.1.3.2 | - | -
TMDPK: Thiamine diphosphokinase | ATP + Thiamin -> AMP + H+ + Thiamine diphosphate | cytosol | 2.7.6.2 | k79_110_7 | -
TMN: Thiaminase | H2O + Thiamin -> 4-Amino-5-hydroxymethyl-2-methylpyrimidine + 4-Methyl-5-(2-hydroxyethyl)-thiazole + H+ | cytosol | 3.5.99.2 | - | -